Lipids in an organism or community that the file does not name
Subsystem of SRR9206170.asm1 (Gibbons-Lab/2021_microbiome_course_data), a genome-scale metabolic model of an organism or community that the file does not name. It holds 5 reactions and 6 genes.
The model file names no subsystems; reactions are grouped by the subsystem or pathway that their identifiers have in BiGG, VMH, KEGG or MetaCyc, so a group may be only a fragment of its pathway.

- 2 2-Methylbutanoyl-CoA + O2 => 2 Trans-2-Methylbut-2-enoyl-CoA + 2 H2O in the cytosol. Acyl CoA dehydrogenase  2 methylbutnoyl CoA (EC 1.3.99.2), encoded by k141_714_22.
- Decanoyl CoA + NAD+ <=> Trans-Dec-2-enoyl-CoA + H+ + NADH in the cytosol. Acyl CoA dehydrogenase  decanoyl CoA (EC 1.3.99.3), encoded by k141_714_22.
- Dodecanoyl CoA n C120CoA + NAD+ <=> H+ + NADH + Trans Dodec 2 enoyl CoA in the cytosol. Acyl CoA dehydrogenase  dodecanoyl CoA, encoded by k141_714_22.
- NAD+ + Palmitoyl-CoA (n-C16:0CoA) <=> H+ + Trans-Hexadec-2-enoyl-CoA + NADH in the cytosol. Acyl-CoA dehydrogenase (hexadecanoyl-CoA), encoded by k141_714_22.
- Acetyl-CoA + 17 H+ + 6 Malonyl CoA + 12 NADPH => 6 CO2 + 7 CoA + 5 H2O + 12 NADP+ + Tetradecanoate (n-C14:0) in the cytosol. B-ketoacyl synthetase (n-C14:0) (EC 2.3.1.41), encoded by (k141_140_10 and k141_2_15 and k141_312_29 and k141_442_9) or (k141_140_10 and k141_164_31 and k141_2_15 and k141_312_29 and k141_442_9).

Genes: k141_714_22, k141_140_10, k141_2_15, k141_312_29, k141_442_9, k141_164_31